One subsystem of sco_target_model_sco_complete (kaist-sbml/gem), a genome-scale metabolic model of Streptomyces coelicolor A3(2): 8 reactions and 11 genes.

1. adenosylcobinamide amidohydrolase
   Adenosyl cobinamide + H2O ⇌ (R)-1-Aminopropan-2-ol + adenosyl-cobyric acid  (cytoplasm)
   Genes: SCO7430

2. ATP:cob(I)yrinic acid-a,c-diamide Cobeta-adenosyltransferase
   Cob(I)yrinate a,c diamide + ATP ⇌ Inorganic triphosphate + Adenosyl cobyrinate diamide  (cytoplasm)
   Genes: SCO5381

3. sirohydrochlorin cobalt-lyase
   Cobalt-sirohydrochlorin + 2 H+ ⇌ sirohydrochlorin + Co2+  (cytoplasm)
   Genes: SCO2471

4. protoheme ferro-lyase (protoporphyrin-forming)
   Heme ⇌ Fe2+ + Protoporphyrin  (cytoplasm)
   Genes: SCO2471

5. Magnesium-protoporphyrin IX chelatase
   ATP + Protoporphyrin + magnesium + H2O ⇌ Mg-protoporphyrin IX + ADP + 3 H+ + Phosphate  (cytoplasm)
   Genes: SCO6134 or SCO1850 or SCO5277 or SCO3018 or SCO5603

6. Hemoglobin:oxygen oxidoreductase (alpha-methylene-oxydizing, hydroxylating)
   FAD + biliverdin(2-) + carbon monoxide(1+) + 3 H2O + Globin + Fe3+ ⇌ 3 O2 + Hemoglobin + FADH2  (cytoplasm)
   Genes: SCO2267 or SCO6480

7. chlorophyll chlorophyllidohydrolase
   Chlorophyll + H2O ⇌ Phytol + Chlorophyllide  (cytoplasm)
   Genes: SCO0503

8. chlorophyll chlorophyllidohydrolase
   Chlorophyllide + Phytol + H+ ⇌ Chlorophyll + H2O  (cytoplasm)
   Genes: SCO0503

Genes: SCO6134, SCO1850, SCO5277, SCO3018, SCO5603, SCO7430, SCO5381, SCO2471, SCO2267, SCO6480, SCO0503

Subsystem: Porphyrin and chlorophyll metabolism